De Novo Triacylglycerol Biosynthesis TG(15:0/20:0/16:1(9Z)) (SMP0017030, PW017905)

Organism: Homo sapiens
Category: Metabolic

Summary
A triglyceride (TG, triacylglycerol, TAG, or triacylglyceride) is an ester derived from glycerol and three fatty acids. Triglycerides are the main constituents of body fat in humans and other animals, as well as vegetable fat. They are also present in the blood to enable the bidirectional transference of adipose fat and blood glucose from the liver, and are a major component of human skin oils. (Wikipedia) De novo biosynthesis of triglycerides is also known as the phosphatidic acid pathway, and it is mainly associated with the liver and adipose tissue. All membrane-localized enzymes are coloured dark green in the image. First, dihydroxyacetone phosphate (or glycerone phosphate) from glycolysis is used by the cytosolic enzyme glycerol-3-phosphate dehydrogenase [NAD(+)] to synthesize sn-glycerol 3-phosphate. Second, the mitochondrial outer membrane enzyme glycerol-3-phosphate acyltransferase esterifies an acyl-group to the sn-1 position of sn-glycerol 3-phosphate to form 1-acyl-sn-glycerol 3-phosphate (lysophosphatidic acid or LPA). The next three steps are localized to the endoplasmic reticulum membrane. The enzyme 1-acyl-sn-glycerol-3-phosphate acyltransferase converts LPA into phosphatidic acid (1,2-diacyl-sn-glycerol 3-phosphate) by esterifying an acyl-group to the sn-2 position of the glycerol backbone. Next, magnesium-dependent phosphatidate phosphatase catalyzes the conversion of phosphatidic acid into diacylglycerol. Last, the enzyme diacylglycerol O-acyltransferase synthesizes triacylglycerol from diacylglycerol and a fatty acyl-CoA.

Reactions and transport
1. NADH + Dihydroxyacetone phosphate + Hydrogen Ion => NAD + Glycerol 3-phosphate; catalysed by Glycerol-3-phosphate dehydrogenase [NAD(+)], cytoplasmic (GPD1)
2. Pentadecanoyl-CoA + Glycerol 3-phosphate => Coenzyme A + LPA(15:0/0:0); catalysed by Glycerol-3-phosphate acyltransferase 1, mitochondrial (GPAM)
3. Eicosanoyl-CoA + LPA(15:0/0:0) => Coenzyme A + PA(15:0/20:0); catalysed by 1-acyl-sn-glycerol-3-phosphate acyltransferase alpha (AGPAT1)
4. Water + PA(15:0/20:0) => Phosphate + DG(15:0/20:0/0:0); catalysed by Phosphatidate phosphatase LPIN1 (LPIN1)
5. Palmitoleyl-CoA + DG(15:0/20:0/0:0) => Coenzyme A + TG(15:0/20:0/16:1(9Z)); catalysed by Diacylglycerol O-acyltransferase 1 (DGAT1)

Linked pathways
Glycolysis via Dihydroxyacetone phosphate

Proteins
Glycerol-3-phosphate acyltransferase 1, mitochondrial (GPAM, Q9HCL2); Glycerol-3-phosphate dehydrogenase [NAD(+)], cytoplasmic (GPD1, P21695); 1-acyl-sn-glycerol-3-phosphate acyltransferase alpha (AGPAT1, Q99943); Diacylglycerol O-acyltransferase 1 (DGAT1, O75907); Phosphatidate phosphatase LPIN1 (LPIN1, Q14693)

Metabolites
Coenzyme A; DG(15:0/20:0/0:0); Dihydroxyacetone phosphate; Eicosanoyl-CoA; Glycerol 3-phosphate; Hydrogen Ion; LPA(15:0/0:0); NAD; NADH; PA(15:0/20:0); Palmitoleyl-CoA; Pentadecanoyl-CoA; Phosphate; TG(15:0/20:0/16:1(9Z)); Water

References
PMID 18238778, PMID 21873652, PMID 16214399, PMID 8944226, PMID 24549054, PMID 7772607, PMID 14702039, PMID 17974005